Cardiolipin Biosynthesis CL(16:1(9Z)/16:0/22:5(4Z,7Z,10Z,13Z,16Z)/22:5(4Z,7Z,10Z,13Z,16Z)) (SMP0068965, PW069978)

Organism: Mus musculus
Category: Metabolic

Summary:
Cardiolipin (CL) is an important component of the inner mitochondrial membrane where it constitutes about 20% of the total lipid composition. It is essential for the optimal function of numerous enzymes that are involved in mitochondrial energy metabolism (Wikipedia). Cardiolipin biosynthesis occurs mainly in the mitochondria, but there also exists an alternative synthesis route for CDP-diacylglycerol that takes place in the endoplasmic reticulum. This second route may supplement this pathway. All membrane-localized enzymes are coloured dark green in the image. First, dihydroxyacetone phosphate (or glycerone phosphate) from glycolysis is used by the cytosolic enzyme glycerol-3-phosphate dehydrogenase [NAD(+)] to synthesize sn-glycerol 3-phosphate. Second, the mitochondrial outer membrane enzyme glycerol-3-phosphate acyltransferase esterifies an acyl-group to the sn-1 position of sn-glycerol 3-phosphate to form 1-acyl-sn-glycerol 3-phosphate (lysophosphatidic acid or LPA). Third, the enzyme 1-acyl-sn-glycerol-3-phosphate acyltransferase converts LPA into phosphatidic acid (PA or 1,2-diacyl-sn-glycerol 3-phosphate) by esterifying an acyl-group to the sn-2 position of the glycerol backbone. PA is then transferred to the inner mitochondrial membrane to continue cardiolipin synthesis. Fourth, magnesium-dependent phosphatidate cytidylyltransferase catalyzes the conversion of PA into CDP-diacylglycerol. Fifth, CDP-diacylglycerol--glycerol-3-phosphate 3-phosphatidyltransferase synthesizes phosphatidylglycerophosphate (PGP). Sixth, phosphatidylglycerophosphatase and protein-tyrosine phosphatase dephosphorylates PGP to form phosphatidylglycerol (PG). Last, cardiolipin synthase catalyzes the synthesis of cardiolipin by transferring a phosphatidyl group from a second CDP-diacylglycerol to PG. It requires a divalent metal cation cofactor.

Steps:
1. NADH + Dihydroxyacetone phosphate + Hydrogen Ion => NAD + Glycerol 3-phosphate; catalysed by Glycerol-3-phosphate dehydrogenase [NAD(+)], cytoplasmic (Gpd1)
2. Palmitoleyl-CoA + Glycerol 3-phosphate => Coenzyme A + LPA(16:1(9Z)/0:0); catalysed by Glycerol-3-phosphate acyltransferase 1, mitochondrial (Gpam)
3. LPA(16:1(9Z)/0:0) + Palmityl-CoA => Coenzyme A + PA(16:1(9Z)/16:0); catalysed by 1-acyl-sn-glycerol-3-phosphate acyltransferase epsilon (Agpat5)
4. Transport: PA(16:1(9Z)/16:0) [Mitochondrial Outer Membrane] => PA(16:1(9Z)/16:0) [Mitochondrial Inner Membrane]
5. Cytidine triphosphate + PA(16:1(9Z)/16:0) => CDP-DG(16:1(9Z)/16:0) + Pyrophosphate; catalysed by Phosphatidate cytidylyltransferase 2 (Cds2); EC 2.7.7.41
6. CDP-DG(16:1(9Z)/16:0) + Glycerol 3-phosphate => Cytidine monophosphate + PGP(16:1(9Z)/16:0); catalysed by CDP-diacylglycerol--glycerol-3-phosphate 3-phosphatidyltransferase, mitochondrial (Pgs1); EC 2.7.8.5
7. PGP(16:1(9Z)/16:0) + Water => PG(16:1(9Z)/16:0) + Phosphate; catalysed by Phosphatidylglycerophosphatase and protein-tyrosine phosphatase 1 (Ptpmt1)
8. PG(16:1(9Z)/16:0) + CDP-DG(22:5(4Z,7Z,10Z,13Z,16Z)/22:5(4Z,7Z,10Z,13Z,16Z)) => Cytidine monophosphate + CL(16:1(9Z)/16:0/22:5(4Z,7Z,10Z,13Z,16Z)/22:5(4Z,7Z,10Z,13Z,16Z)); catalysed by Cardiolipin synthase (CMP-forming) (Crls1)

Linked pathways:
Glycolysis via Dihydroxyacetone phosphate

Proteins:
Glycerol-3-phosphate acyltransferase 1, mitochondrial (Gpam, Q61586); Phosphatidylglycerophosphatase and protein-tyrosine phosphatase 1 (Ptpmt1, Q66GT5); CDP-diacylglycerol--glycerol-3-phosphate 3-phosphatidyltransferase, mitochondrial (Pgs1, Q8BHF7); Phosphatidate cytidylyltransferase 2 (Cds2, Q99L43); 1-acyl-sn-glycerol-3-phosphate acyltransferase epsilon (Agpat5, Q9D1E8); Cardiolipin synthase (CMP-forming) (Crls1, Q80ZM8); Glycerol-3-phosphate dehydrogenase [NAD(+)], cytoplasmic (Gpd1, P13707)

Metabolites:
CDP-DG(16:1(9Z)/16:0); CDP-DG(22:5(4Z,7Z,10Z,13Z,16Z)/22:5(4Z,7Z,10Z,13Z,16Z)); CL(16:1(9Z)/16:0/22:5(4Z,7Z,10Z,13Z,16Z)/22:5(4Z,7Z,10Z,13Z,16Z)); Coenzyme A; Cytidine monophosphate; Cytidine triphosphate; Dihydroxyacetone phosphate; Glycerol 3-phosphate; Hydrogen Ion; LPA(16:1(9Z)/0:0); NAD; NADH; PA(16:1(9Z)/16:0); PG(16:1(9Z)/16:0); PGP(16:1(9Z)/16:0); Palmitoleyl-CoA; Palmityl-CoA; Phosphate; Pyrophosphate; Water